Cardiolipin Biosynthesis CL(16:0/18:3(9Z,12Z,15Z)/18:3(9Z,12Z,15Z)/22:1(13Z)) (SMP0098601, PW099624)

Organism: Drosophila melanogaster
Category: Metabolic

Summary
Cardiolipin (CL) is an important component of the inner mitochondrial membrane where it constitutes about 20% of the total lipid composition. It is essential for the optimal function of numerous enzymes that are involved in mitochondrial energy metabolism (Wikipedia). Cardiolipin biosynthesis occurs mainly in the mitochondria, but there also exists an alternative synthesis route for CDP-diacylglycerol that takes place in the endoplasmic reticulum. This second route may supplement this pathway. All membrane-localized enzymes are coloured dark green in the image. First, dihydroxyacetone phosphate (or glycerone phosphate) from glycolysis is used by the cytosolic enzyme glycerol-3-phosphate dehydrogenase [NAD(+)] to synthesize sn-glycerol 3-phosphate. Second, the mitochondrial outer membrane enzyme glycerol-3-phosphate acyltransferase esterifies an acyl-group to the sn-1 position of sn-glycerol 3-phosphate to form 1-acyl-sn-glycerol 3-phosphate (lysophosphatidic acid or LPA). Third, the enzyme 1-acyl-sn-glycerol-3-phosphate acyltransferase converts LPA into phosphatidic acid (PA or 1,2-diacyl-sn-glycerol 3-phosphate) by esterifying an acyl-group to the sn-2 position of the glycerol backbone. PA is then transferred to the inner mitochondrial membrane to continue cardiolipin synthesis. Fourth, magnesium-dependent phosphatidate cytidylyltransferase catalyzes the conversion of PA into CDP-diacylglycerol. Fifth, CDP-diacylglycerol--glycerol-3-phosphate 3-phosphatidyltransferase synthesizes phosphatidylglycerophosphate (PGP). Sixth, phosphatidylglycerophosphatase and protein-tyrosine phosphatase dephosphorylates PGP to form phosphatidylglycerol (PG). Last, cardiolipin synthase catalyzes the synthesis of cardiolipin by transferring a phosphatidyl group from a second CDP-diacylglycerol to PG. It requires a divalent metal cation cofactor.

Proteins
Phosphatidate cytidylyltransferase (CdsA-RA, B6IDT4); BcDNA.GH07066 (mino, Q9Y137); 1-acyl-sn-glycerol-3-phosphate acyltransferase (Agpat1, Q9VYJ4); Glycerol-3-phosphate dehydrogenase [NAD(+)], cytoplasmic (Gpdh, Q9VML0); CDP-diacylglycerol--glycerol-3-phosphate 3-phosphatidyltransferase (PL D, Q9VE36); Phosphatidylglycerophosphatase and protein-tyrosine phosphatase 1 (PTPMT1, Q9VCI6); Probable cardiolipin synthase (CMP-forming) (CLS, Q9VBN4)

Metabolites
CDP-DG(16:0/18:3(9Z,12Z,15Z)); CDP-DG(18:3(9Z,12Z,15Z)/22:1(13Z)); CL(16:0/18:3(9Z,12Z,15Z)/18:3(9Z,12Z,15Z)/22:1(13Z)); Coenzyme A; Cytidine monophosphate; Cytidine triphosphate; Dihydroxyacetone phosphate; Glycerol 3-phosphate; Hydrogen Ion; LPA(16:0/0:0); NAD; NADH; PA(16:0/18:3(9Z,12Z,15Z)); PG(16:0/18:3(9Z,12Z,15Z)); PGP(16:0/18:3(9Z,12Z,15Z)); Palmityl-CoA; Phosphate; Pyrophosphate; Water; alpha-Linolenoyl-CoA

Reactions and transport
1. NADH + Dihydroxyacetone phosphate + Hydrogen Ion => NAD + Glycerol 3-phosphate; catalyst: Glycerol-3-phosphate dehydrogenase [NAD(+)], cytoplasmic (Gpdh)
2. Palmityl-CoA + Glycerol 3-phosphate => Coenzyme A + LPA(16:0/0:0); catalyst: BcDNA.GH07066 (mino)
3. alpha-Linolenoyl-CoA + LPA(16:0/0:0) => Coenzyme A + PA(16:0/18:3(9Z,12Z,15Z)); catalyst: 1-acyl-sn-glycerol-3-phosphate acyltransferase (Agpat1)
4. Transport: PA(16:0/18:3(9Z,12Z,15Z)) [Mitochondrial Outer Membrane] => PA(16:0/18:3(9Z,12Z,15Z)) [Mitochondrial Inner Membrane]
5. PA(16:0/18:3(9Z,12Z,15Z)) + Cytidine triphosphate => CDP-DG(16:0/18:3(9Z,12Z,15Z)) + Pyrophosphate; catalyst: Phosphatidate cytidylyltransferase (CdsA-RA); EC 2.7.7.41
6. CDP-DG(16:0/18:3(9Z,12Z,15Z)) + Glycerol 3-phosphate => Cytidine monophosphate + PGP(16:0/18:3(9Z,12Z,15Z)); catalyst: CDP-diacylglycerol--glycerol-3-phosphate 3-phosphatidyltransferase (PL D); EC 2.7.8.5
7. Water + PGP(16:0/18:3(9Z,12Z,15Z)) => PG(16:0/18:3(9Z,12Z,15Z)) + Phosphate; catalyst: Phosphatidylglycerophosphatase and protein-tyrosine phosphatase 1 (PTPMT1)
8. CDP-DG(18:3(9Z,12Z,15Z)/22:1(13Z)) + PG(16:0/18:3(9Z,12Z,15Z)) => Cytidine monophosphate + CL(16:0/18:3(9Z,12Z,15Z)/18:3(9Z,12Z,15Z)/22:1(13Z)); catalyst: Probable cardiolipin synthase (CMP-forming) (CLS)

Linked pathways
Glycolysis via Dihydroxyacetone phosphate